Polyketide sugar unit biosynthesis in Bacteroides fragilis 1 (metagenomic species pangenome msp_0010)
Subsystem of Gut microbiome atlas model msp_0010, a genome-scale metabolic model of Bacteroides fragilis 1 (metagenomic species pangenome msp_0010). It holds 6 reactions.
The model file names no subsystems; reactions are grouped by the subsystem or pathway that their identifiers have in BiGG, VMH, KEGG or MetaCyc, so a group may be only a fragment of its pathway.

1. dTDP-4-amino-4,6-dideoxy-D-glucose:2-oxoglutarate aminotransferase, EC 2.6.1.33
   2-Oxoglutarate + dTDP-4-amino-4,6-dideoxy-D-glucose -> L-Glutamate + dTDP-4-oxo-6-deoxy-D-glucose  (cytosol)

2. rxn03807, EC 4.2.1.-, 4.2.1.159
   dTDP-4-oxo-6-deoxy-D-glucose -> H2O + dTDP-3,4-dioxo-2,6-dideoxy-D-glucose  (cytosol)

3. dTDP-4-oxo-2,6-dideoxy-D-glucose:NADP+ 3-oxidoreductase, EC 1.1.1.-
   NADPH + H+ + dTDP-3,4-dioxo-2,6-dideoxy-D-glucose <-> NADP + dTDP-4-oxo-2,6-dideoxy-D-glucose  (cytosol)

4. rxn04290, EC 4.2.1.-
   dTDP-4-oxo-6-deoxy-D-glucose -> H2O + H+ + dTDP 1-ester with (6R)-5,6-dihydro-4-hydroxy-6-methyl-5-oxo-2H-pyran  (cytosol)

5. rxn04285, EC 2.6.1.89
   2-Oxoglutarate + dTDP-3-amino-3,6-dideoxy-D-glucose -> L-Glutamate + dTDP-3-oxo-6-deoxy-D-glucose  (cytosol)

6. rxn04288, EC 2.6.1.-
   2-Oxoglutarate + dTDP-3-amino-3,4,6-trideoxy-D-glucose -> L-Glutamate + dTDP-3-oxo-4,6-dideoxy-D-glucose  (cytosol)